A KEGG organism pathway
Organism: Alteromonas macleodii Black Sea 11 (Prokaryotes > Bacteria > other Gammaproteobacteria > Alteromonas) (part 1 of 2)
Genes are placed on KEGG's reference pathway by orthology. The organism may not use every step.

Reaction sequence 1
Step 1: beta-D-Glucose 6-phosphate <=> D-Glucono-1,5-lactone 6-phosphate. beta-D-Glucose 6-phosphate + NADP+ <=> D-Glucono-1,5-lactone 6-phosphate + NADPH + H+ (R02736, EC 1.1.1.363, 1.1.1.49). Catalysed by glucose-6-phosphate 1-dehydrogenase: AMBLS11_11040. Alternatively: beta-D-Glucose 6-phosphate + NAD+ <=> D-Glucono-1,5-lactone 6-phosphate + NADH + H+ (R10907, EC 1.1.1.363). Catalysed by glucose-6-phosphate 1-dehydrogenase: AMBLS11_11040.
Step 2: D-Glucono-1,5-lactone 6-phosphate <=> 6-Phospho-D-gluconate. D-Glucono-1,5-lactone 6-phosphate + H2O <=> 6-Phospho-D-gluconate (R02035, EC 3.1.1.31). Catalysed by 6-phosphogluconolactonase: AMBLS11_11035.
Step 3: 6-Phospho-D-gluconate <=> D-Ribulose 5-phosphate. 6-Phospho-D-gluconate + NADP+ <=> D-Ribulose 5-phosphate + CO2 + NADPH + H+ (R01528, EC 1.1.1.44). Catalysed by 6-phosphogluconate dehydrogenase: AMBLS11_10985. Alternatively: 6-Phospho-D-gluconate + NAD+ <=> D-Ribulose 5-phosphate + CO2 + NADH + H+ (R10221, EC 1.1.1.343). Catalysed by 6-phosphogluconate dehydrogenase: AMBLS11_10985.
Step 4: D-Ribulose 5-phosphate <=> D-Xylulose 5-phosphate (R01529, EC 5.1.3.1). Catalysed by ribulose-phosphate 3-epimerase: AMBLS11_01975.
Step 5: From the product of step 3: D-Ribulose 5-phosphate <=> D-Ribose 5-phosphate. D-Ribose 5-phosphate <=> D-Ribulose 5-phosphate (R01056, EC 5.3.1.6). Catalysed by ribose 5-phosphate isomerase A: AMBLS11_13870.
Step 6: D-Ribose 5-phosphate + D-Xylulose 5-phosphate <=> Sedoheptulose 7-phosphate + D-Glyceraldehyde 3-phosphate. Sedoheptulose 7-phosphate + D-Glyceraldehyde 3-phosphate <=> D-Ribose 5-phosphate + D-Xylulose 5-phosphate (R01641, EC 2.2.1.1). Catalysed by transketolase: AMBLS11_03770, AMBLS11_18470.
Step 7: Sedoheptulose 7-phosphate + D-Glyceraldehyde 3-phosphate <=> D-Erythrose 4-phosphate + D-Fructose 6-phosphate (R08575, EC 2.2.1.2). Catalysed by transaldolase: AMBLS11_14305, AMBLS11_18485.
Step 8: D-Erythrose 4-phosphate + D-Xylulose 5-phosphate <=> D-Fructose 6-phosphate + D-Glyceraldehyde 3-phosphate. D-Fructose 6-phosphate + D-Glyceraldehyde 3-phosphate <=> D-Erythrose 4-phosphate + D-Xylulose 5-phosphate (R01067, EC 2.2.1.1). Catalysed by transketolase: AMBLS11_03770, AMBLS11_18470.
Step 9: D-Fructose 6-phosphate <=> alpha-D-Glucose 6-phosphate. alpha-D-Glucose 6-phosphate <=> D-Fructose 6-phosphate (R13199, EC 5.3.1.9). Catalysed by glucose-6-phosphate isomerase: pgi (AMBLS11_14310).
Step 10: alpha-D-Glucose 6-phosphate <=> beta-D-Glucose 6-phosphate (R02739, EC 5.1.3.15, 5.3.1.9). Catalysed by glucose-6-phosphate 1-epimerase: AMBLS11_11010; glucose-6-phosphate isomerase: pgi.

Reaction sequence 2
Step 1: Oxaloacetate + Propanoyl-CoA <=> 2-Methylcitrate. 2-Methylcitrate + CoA <=> Propanoyl-CoA + Oxaloacetate + H2O (R00931, EC 2.3.3.5). Catalysed by 2-methylcitrate synthase: AMBLS11_14565.
Step 2: 2-Methylcitrate <=> 2-Methyl-trans-aconitate. 2-Methylcitrate <=> 2-Methyl-trans-aconitate + H2O (R11263, EC 4.2.1.117). Catalysed by 2-methylcitrate dehydratase (2-methyl-trans-aconitate forming): AMBLS11_14570.
Step 3: 2-Methyl-trans-aconitate <=> (Z)-But-2-ene-1,2,3-tricarboxylate (R11264, EC 5.3.3.-). Catalysed by 2-methylaconitate isomerase: AMBLS11_14575.
Step 4: (Z)-But-2-ene-1,2,3-tricarboxylate <=> (2S,3R)-3-Hydroxybutane-1,2,3-tricarboxylate. (2S,3R)-3-Hydroxybutane-1,2,3-tricarboxylate <=> (Z)-But-2-ene-1,2,3-tricarboxylate + H2O (R04425, EC 4.2.1.99). Catalysed by aconitate hydratase 2 / 2-methylisocitrate dehydratase: AMBLS11_03295, AMBLS11_03325; aconitate hydratase A / 2-methylisocitrate dehydratase: AMBLS11_01705.
Step 5: (2S,3R)-3-Hydroxybutane-1,2,3-tricarboxylate <=> Succinate. (2S,3R)-3-Hydroxybutane-1,2,3-tricarboxylate <=> Pyruvate + Succinate (R00409, EC 4.1.3.30). Catalysed by isocitrate/methylisocitrate lyase: AMBLS11_13055; methylisocitrate lyase: prpB (AMBLS11_14560).
Step 6: Succinate <=> Fumarate. Quinone + Succinate <=> Hydroquinone + Fumarate (R02164, EC 1.3.5.1). Catalysed by succinate dehydrogenase flavoprotein subunit: sdhA (AMBLS11_08900); succinate dehydrogenase iron-sulfur subunit: AMBLS11_08905; succinate dehydrogenase cytochrome b subunit: AMBLS11_08890; succinate dehydrogenase membrane anchor subunit: AMBLS11_08895.
Step 7: Fumarate <=> (S)-Malate. (S)-Malate <=> Fumarate + H2O (R01082, EC 4.2.1.2). Catalysed by fumarate hydratase, class II: AMBLS11_14770.
Step 8: (S)-Malate <=> Oxaloacetate. (S)-Malate + NAD+ <=> Oxaloacetate + NADH + H+ (R00342, EC 1.1.1.37). Catalysed by malate dehydrogenase: AMBLS11_15970.

Reaction sequence 3
Step 1: beta-D-Glucose 6-phosphate <=> D-Glucono-1,5-lactone 6-phosphate. Reaction R02736 (AMBLS11_11040), as in step 1 of reaction sequence 1.
Step 2: D-Glucono-1,5-lactone 6-phosphate <=> 6-Phospho-D-gluconate. Reaction R02035 (AMBLS11_11035), as in step 2 of reaction sequence 1.
Step 3: 6-Phospho-D-gluconate <=> 2-Dehydro-3-deoxy-6-phospho-D-gluconate. 6-Phospho-D-gluconate <=> 2-Dehydro-3-deoxy-6-phospho-D-gluconate + H2O (R02036, EC 4.2.1.12). Catalysed by phosphogluconate dehydratase: AMBLS11_11030.
Step 4: 2-Dehydro-3-deoxy-6-phospho-D-gluconate <=> D-Glyceraldehyde 3-phosphate + Pyruvate (R05605, EC 4.1.2.14). Catalysed by 2-dehydro-3-deoxyphosphogluconate aldolase / (4S)-4-hydroxy-2-oxoglutarate aldolase: AMBLS11_11020, AMBLS11_11165.

Reaction sequence 4
Step 1: Sulfate <=> Adenylyl sulfate. ATP + Sulfate <=> Diphosphate + Adenylyl sulfate (R00529, EC 2.7.7.4). Catalysed by sulfate adenylyltransferase subunit 1: AMBLS11_05785; sulfate adenylyltransferase subunit 2: AMBLS11_05800.
Step 2: Adenylyl sulfate <=> 3'-Phosphoadenylyl sulfate. ATP + Adenylyl sulfate <=> ADP + 3'-Phosphoadenylyl sulfate (R00509, EC 2.7.1.25). Catalysed by adenylylsulfate kinase: AMBLS11_05795.
Step 3: 3'-Phosphoadenylyl sulfate <=> Sulfite. Thioredoxin + 3'-Phosphoadenylyl sulfate <=> Thioredoxin disulfide + Sulfite + Adenosine 3',5'-bisphosphate (R02021, EC 1.8.4.8). Catalysed by phosphoadenosine phosphosulfate reductase: AMBLS11_15565.
Step 4: Sulfite <=> Hydrogen sulfide. Hydrogen sulfide + 3 NADP+ + 3 H2O <=> Sulfite + 3 NADPH + 3 H+ (R00858, EC 1.8.1.2). Catalysed by sulfite reductase (NADPH) flavoprotein alpha-component: AMBLS11_15575, AMBLS11_16905; sulfite reductase (NADPH) hemoprotein beta-component: AMBLS11_15570.

Reaction sequence 5
Step 1: Acetyl-CoA <=> Acetyl phosphate. Acetyl-CoA + Orthophosphate <=> CoA + Acetyl phosphate (R00230, EC 2.3.1.8). Catalysed by phosphate acetyltransferase: AMBLS11_06745.
Step 2: Acetyl phosphate <=> Acetate. ATP + Acetate <=> ADP + Acetyl phosphate (R00315, EC 2.7.2.1). Catalysed by acetate kinase: AMBLS11_06740.

Reaction sequence 6 (genes listed for only part of it)
Step 1: CO2 + D-Ribulose 1,5-bisphosphate <=> 3-Phospho-D-glycerate. Reaction R00024. No gene is listed for this step.
Step 2: 3-Phospho-D-glycerate <=> 3-Phospho-D-glyceroyl phosphate. ATP + 3-Phospho-D-glycerate <=> ADP + 3-Phospho-D-glyceroyl phosphate (R01512, EC 2.7.2.3). Catalysed by phosphoglycerate kinase: pgk (AMBLS11_03780).
Step 3: 3-Phospho-D-glyceroyl phosphate <=> D-Glyceraldehyde 3-phosphate. D-Glyceraldehyde 3-phosphate + Orthophosphate + NAD+ <=> 3-Phospho-D-glyceroyl phosphate + NADH + H+ (R01061, EC 1.2.1.12). Catalysed by glyceraldehyde 3-phosphate dehydrogenase (phosphorylating): AMBLS11_10970, AMBLS11_11005.
Step 4: D-Glyceraldehyde 3-phosphate <=> Glycerone phosphate (R01015, EC 5.3.1.1). Catalysed by triosephosphate isomerase (TIM): AMBLS11_08550.
Step 5: D-Glyceraldehyde 3-phosphate + Glycerone phosphate <=> D-Fructose 1,6-bisphosphate. D-Fructose 1,6-bisphosphate <=> Glycerone phosphate + D-Glyceraldehyde 3-phosphate (R01068, EC 4.1.2.13). Catalysed by fructose-bisphosphate aldolase, class I: AMBLS11_03785.
Step 6: D-Fructose 1,6-bisphosphate <=> D-Fructose 6-phosphate. D-Fructose 1,6-bisphosphate + H2O <=> D-Fructose 6-phosphate + Orthophosphate (R00762, EC 3.1.3.11). Catalysed by fructose-1,6-bisphosphatase I: AMBLS11_00835.
Step 7: D-Fructose 6-phosphate + D-Glyceraldehyde 3-phosphate <=> D-Erythrose 4-phosphate + D-Xylulose 5-phosphate. Reaction R01067 (AMBLS11_03770, AMBLS11_18470), as in step 8 of reaction sequence 1.
Step 8: D-Erythrose 4-phosphate + Glycerone phosphate <=> Sedoheptulose 1,7-bisphosphate. Sedoheptulose 1,7-bisphosphate <=> Glycerone phosphate + D-Erythrose 4-phosphate (R01829, EC 4.1.2.13). Catalysed by fructose-bisphosphate aldolase, class I: AMBLS11_03785.
Step 9: From the product of step 7: D-Erythrose 4-phosphate + D-Fructose 6-phosphate <=> Sedoheptulose 7-phosphate + D-Glyceraldehyde 3-phosphate. Reaction R08575 (AMBLS11_14305, AMBLS11_18485), as in step 7 of reaction sequence 1.
Step 10: From the product of step 8: Sedoheptulose 1,7-bisphosphate <=> Sedoheptulose 7-phosphate. Reaction R01845. No gene is listed for this step.
Step 11: Sedoheptulose 7-phosphate + D-Glyceraldehyde 3-phosphate <=> D-Ribose 5-phosphate + D-Xylulose 5-phosphate. Reaction R01641 (AMBLS11_03770, AMBLS11_18470), as in step 6 of reaction sequence 1.
Step 12: D-Ribose 5-phosphate <=> D-Ribulose 5-phosphate. Reaction R01056 (AMBLS11_13870), as in step 5 of reaction sequence 1.
Step 13: From the product of step 11: D-Xylulose 5-phosphate <=> D-Ribulose 5-phosphate. Reaction R01529 (AMBLS11_01975), as in step 4 of reaction sequence 1.
Step 14: D-Ribulose 5-phosphate <=> D-Ribulose 1,5-bisphosphate. ATP + D-Ribulose 5-phosphate <=> ADP + D-Ribulose 1,5-bisphosphate (R01523, EC 2.7.1.19). Catalysed by phosphoribulokinase: AMBLS11_18180.

Reaction sequence 7 (genes listed for only part of it)
Step 1: Acetyl-CoA <=> Pyruvate. Reaction R01196 or R10866. No gene is listed for this step.
Step 2: Pyruvate <=> Phosphoenolpyruvate. ATP + Pyruvate + H2O <=> AMP + Phosphoenolpyruvate + Orthophosphate (R00199, EC 2.7.9.2). Catalysed by pyruvate, water dikinase: AMBLS11_08300.
Step 3: Phosphoenolpyruvate <=> Oxaloacetate. Orthophosphate + Oxaloacetate <=> H2O + Phosphoenolpyruvate + CO2 (R00345, EC 4.1.1.31). Catalysed by phosphoenolpyruvate carboxylase: AMBLS11_15960.
Step 4: Oxaloacetate <=> (S)-Malate. Reaction R00342 (AMBLS11_15970), as in step 8 of reaction sequence 2.
Step 5: (S)-Malate <=> Fumarate. Reaction R01082 (AMBLS11_14770), as in step 7 of reaction sequence 2.
Step 6: Fumarate <=> Succinate. Reaction R02164 (sdhA, AMBLS11_08905, AMBLS11_08890, AMBLS11_08895), as in step 6 of reaction sequence 2.
Step 7: Succinate <=> Succinyl-CoA. ATP + Succinate + CoA <=> ADP + Orthophosphate + Succinyl-CoA (R00405, EC 6.2.1.5). Catalysed by succinyl-CoA synthetase alpha subunit: AMBLS11_08925; succinyl-CoA synthetase beta subunit: AMBLS11_08920.
Step 8: Succinyl-CoA <=> 2-Oxoglutarate. Reaction R01197. No gene is listed for this step.
Step 9: 2-Oxoglutarate <=> Isocitrate. Isocitrate + NADP+ <=> 2-Oxoglutarate + CO2 + NADPH + H+ (R00267, EC 1.1.1.42). Catalysed by isocitrate dehydrogenase: AMBLS11_08360.
Step 10: Isocitrate <=> cis-Aconitate. Isocitrate <=> cis-Aconitate + H2O (R01900, EC 4.2.1.3). Catalysed by aconitate hydratase: AMBLS11_01705; aconitate hydratase 2 / 2-methylisocitrate dehydratase: AMBLS11_03295, AMBLS11_03325.
Step 11: cis-Aconitate <=> Citrate. Citrate <=> cis-Aconitate + H2O (R01325, EC 4.2.1.3). Catalysed by aconitate hydratase: AMBLS11_01705; aconitate hydratase 2 / 2-methylisocitrate dehydratase: AMBLS11_03295, AMBLS11_03325.
Step 12: Citrate <=> (3S)-Citryl-CoA. Reaction R01322. No gene is listed for this step.
Step 13: (3S)-Citryl-CoA <=> Oxaloacetate + Acetyl-CoA. Reaction R00354. No gene is listed for this step.

Reaction sequence 8 (genes listed for only part of it)
Step 1: Glycine <=> L-Serine. 5,10-Methylenetetrahydrofolate + Glycine + H2O <=> Tetrahydrofolate + L-Serine (R00945, EC 2.1.2.1). Catalysed by glycine hydroxymethyltransferase: glyA (AMBLS11_02495), glyA (AMBLS11_12205).
Step 2: L-Serine <=> Hydroxypyruvate. L-Serine + Glyoxylate <=> Hydroxypyruvate + Glycine (R00588, EC 2.6.1.45). Catalysed by alanine-glyoxylate transaminase / serine-glyoxylate transaminase / serine-pyruvate transaminase: AMBLS11_09310.
Step 3: Hydroxypyruvate <=> D-Glycerate. D-Glycerate + NAD+ <=> Hydroxypyruvate + NADH + H+ (R01388, EC 1.1.1.29). Catalysed by glycerate dehydrogenase: AMBLS11_18735.
Step 4: D-Glycerate <=> 2-Phospho-D-glycerate. Reaction R08572. No gene is listed for this step.
Step 5: 2-Phospho-D-glycerate <=> Phosphoenolpyruvate. 2-Phospho-D-glycerate <=> Phosphoenolpyruvate + H2O (R00658, EC 4.2.1.11). Catalysed by enolase 1/2/3: eno (AMBLS11_04255).
Step 6: Phosphoenolpyruvate <=> Oxaloacetate. Reaction R00345 (AMBLS11_15960), as in step 3 of reaction sequence 7.
Step 7: Oxaloacetate <=> (S)-Malate. Reaction R00342 (AMBLS11_15970), as in step 8 of reaction sequence 2.
Step 8: (S)-Malate <=> L-Malyl-CoA. Reaction R01256. No gene is listed for this step.
Step 9: L-Malyl-CoA <=> Glyoxylate. Reaction R00473. No gene is listed for this step.
Step 10: Glyoxylate <=> Glycine. Reaction R00588 (AMBLS11_09310), as in step 2 of reaction sequence 8.

Reaction sequence 9 (genes listed for only part of it)
Step 1: D-Galacturonate <=> D-Tagaturonate (R01983, EC 5.3.1.12). Catalysed by glucuronate isomerase: AMBLS11_11155.
Step 2: D-Tagaturonate <=> D-Altronate. Reaction R02555. No gene is listed for this step.
Step 3: D-Altronate <=> 2-Dehydro-3-deoxy-D-gluconate. D-Altronate <=> 2-Dehydro-3-deoxy-D-gluconate + H2O (R01540, EC 4.2.1.7). Catalysed by altronate hydrolase: AMBLS11_11150.
Step 4: 2-Dehydro-3-deoxy-D-gluconate <=> 2-Dehydro-3-deoxy-6-phospho-D-gluconate. ATP + 2-Dehydro-3-deoxy-D-gluconate <=> ADP + 2-Dehydro-3-deoxy-6-phospho-D-gluconate (R01541, EC 2.7.1.45). Catalysed by 2-dehydro-3-deoxygluconokinase: AMBLS11_11170.
Step 5: 2-Dehydro-3-deoxy-6-phospho-D-gluconate <=> Pyruvate + D-Glyceraldehyde 3-phosphate. Reaction R05605 (AMBLS11_11020, AMBLS11_11165), as in step 4 of reaction sequence 3.

Reaction sequence 10 (genes listed for only part of it)
Step 1: S,S-Dimethyl-beta-propiothetin <=> Dimethyl sulfide + 3-Hydroxypropanoate. Reaction R13452. No gene is listed for this step.
Step 2: 3-Hydroxypropanoate <=> 3-Oxopropanoate (R13457). Catalysed by 3-hydroxypropionate dehydrogenase: AMBLS11_06620.
Step 3: 3-Oxopropanoate <=> Acetyl-CoA. 3-Oxopropanoate + CoA + NAD+ <=> Acetyl-CoA + CO2 + NADH + H+ (R00705, EC 1.2.1.18, 1.2.1.27). Catalysed by malonate-semialdehyde dehydrogenase (acetylating) / methylmalonate-semialdehyde dehydrogenase: AMBLS11_15330. Alternatively: 3-Oxopropanoate + CoA + NADP+ <=> Acetyl-CoA + CO2 + NADPH + H+ (R00706, EC 1.2.1.18). Catalysed by malonate-semialdehyde dehydrogenase (acetylating) / methylmalonate-semialdehyde dehydrogenase: AMBLS11_15330.

Further reactions
Acetyl-CoA <=> Malonyl-CoA. ATP + Acetyl-CoA + HCO3- <=> ADP + Orthophosphate + Malonyl-CoA (R00742, EC 6.4.1.2). Catalysed by acetyl-CoA carboxylase, biotin carboxylase subunit: AMBLS11_18080; acetyl-CoA carboxylase carboxyl transferase subunit alpha: AMBLS11_04630; acetyl-CoA carboxylase carboxyl transferase subunit beta: AMBLS11_11480; acetyl-CoA carboxylase biotin carboxyl carrier protein: AMBLS11_18075.
3-Hydroxypropionyl-CoA <=> Propenoyl-CoA. 3-Hydroxypropionyl-CoA <=> Propenoyl-CoA + H2O (R03045, EC 4.2.1.17). Catalysed by 3-hydroxyacyl-CoA dehydrogenase / enoyl-CoA hydratase / 3-hydroxybutyryl-CoA epimerase: fadJ (AMBLS11_05865); 3-hydroxyacyl-CoA dehydrogenase / enoyl-CoA hydratase / 3-hydroxybutyryl-CoA epimerase / enoyl-CoA isomerase: fadB (AMBLS11_02585).
Propenoyl-CoA <=> Propanoyl-CoA. Propanoyl-CoA + NADP+ <=> Propenoyl-CoA + NADPH + H+ (R00919, EC 1.3.1.-). Catalysed by acrylyl-CoA reductase (NADPH): AMBLS11_11410.
Crotonoyl-CoA <=> (S)-3-Hydroxybutanoyl-CoA. (S)-3-Hydroxybutanoyl-CoA <=> Crotonoyl-CoA + H2O (R03026, EC 4.2.1.17). Catalysed by 3-hydroxyacyl-CoA dehydrogenase / enoyl-CoA hydratase / 3-hydroxybutyryl-CoA epimerase: fadJ; 3-hydroxyacyl-CoA dehydrogenase / enoyl-CoA hydratase / 3-hydroxybutyryl-CoA epimerase / enoyl-CoA isomerase: fadB.
(S)-3-Hydroxybutanoyl-CoA <=> Acetoacetyl-CoA. (S)-3-Hydroxybutanoyl-CoA + NAD+ <=> Acetoacetyl-CoA + NADH + H+ (R01975, EC 1.1.1.35). Catalysed by 3-hydroxyacyl-CoA dehydrogenase / enoyl-CoA hydratase / 3-hydroxybutyryl-CoA epimerase: fadJ; 3-hydroxyacyl-CoA dehydrogenase / enoyl-CoA hydratase / 3-hydroxybutyryl-CoA epimerase / enoyl-CoA isomerase: fadB; 3-hydroxyacyl-CoA dehydrogenase: AMBLS11_07980.
Acetoacetyl-CoA <=> Acetyl-CoA. 2 Acetyl-CoA <=> CoA + Acetoacetyl-CoA (R00238, EC 2.3.1.16, 2.3.1.9). Catalysed by acetyl-CoA C-acetyltransferase: AMBLS11_07660, AMBLS11_07985; acetyl-CoA acyltransferase: AMBLS11_07985, fadA (AMBLS11_02580), fadI (AMBLS11_05860).
Oxaloacetate + Acetyl-CoA <=> Citrate. Citrate + CoA <=> Acetyl-CoA + H2O + Oxaloacetate (R00351, EC 2.3.3.1, 2.3.3.5). Catalysed by citrate synthase: AMBLS11_08885; 2-methylcitrate synthase: AMBLS11_14565.
Isocitrate <=> Oxalosuccinate. Isocitrate + NADP+ <=> Oxalosuccinate + NADPH + H+ (R01899, EC 1.1.1.42). Catalysed by isocitrate dehydrogenase: AMBLS11_08360.
Oxalosuccinate <=> 2-Oxoglutarate. Oxalosuccinate <=> 2-Oxoglutarate + CO2 (R00268, EC 1.1.1.42). Catalysed by isocitrate dehydrogenase: AMBLS11_08360.
2-Oxoglutarate <=> L-Glutamate. L-Glutamate + NADP+ + H2O <=> 2-Oxoglutarate + Ammonia + NADPH + H+ (R00248, EC 1.4.1.13, 1.4.1.4). Catalysed by glutamate dehydrogenase (NADP+): AMBLS11_08575; glutamate synthase (NADPH) large chain: gltB (AMBLS11_14615); glutamate synthase (NADPH) small chain: gltD (AMBLS11_14620).
5-Oxopentanoate <=> Glutarate. 5-Oxopentanoate + NAD+ + H2O <=> Glutarate + NADH + H+ (R02401, EC 1.2.1.20). Catalysed by succinate-semialdehyde dehydrogenase / glutarate-semialdehyde dehydrogenase: AMBLS11_18295.
L-Lysine <=> D-Lysine (R00460, EC 5.1.1.10). Catalysed by amino-acid racemase: AMBLS11_18565.
5-Carboxy-2-pentenoyl-CoA <=> (3S)-3-Hydroxyadipyl-CoA. 5-Carboxy-2-pentenoyl-CoA + H2O <=> (3S)-3-Hydroxyadipyl-CoA (R06942, EC 4.2.1.17). Catalysed by 3-hydroxyacyl-CoA dehydrogenase / enoyl-CoA hydratase / 3-hydroxybutyryl-CoA epimerase: fadJ; 3-hydroxyacyl-CoA dehydrogenase / enoyl-CoA hydratase / 3-hydroxybutyryl-CoA epimerase / enoyl-CoA isomerase: fadB.
(3S)-3-Hydroxyadipyl-CoA <=> 3-Oxoadipyl-CoA. (3S)-3-Hydroxyadipyl-CoA + NAD+ <=> 3-Oxoadipyl-CoA + NADH + H+ (R06941, EC 1.1.1.35). Catalysed by 3-hydroxyacyl-CoA dehydrogenase / enoyl-CoA hydratase / 3-hydroxybutyryl-CoA epimerase: fadJ; 3-hydroxyacyl-CoA dehydrogenase / enoyl-CoA hydratase / 3-hydroxybutyryl-CoA epimerase / enoyl-CoA isomerase: fadB.
3-Oxoadipyl-CoA <=> Succinyl-CoA. Succinyl-CoA + Acetyl-CoA <=> CoA + 3-Oxoadipyl-CoA (R00829, EC 2.3.1.16). Catalysed by acetyl-CoA acyltransferase: AMBLS11_07985, fadA, fadI.
Acetate <=> Acetyl-CoA. ATP + Acetate + CoA <=> AMP + Diphosphate + Acetyl-CoA (R00235, EC 6.2.1.1). Catalysed by acetyl-CoA synthetase: AMBLS11_16090.
10-Formyltetrahydrofolate <=> 5,10-Methenyltetrahydrofolate. 5,10-Methenyltetrahydrofolate + H2O <=> 10-Formyltetrahydrofolate + H+ (R01655, EC 3.5.4.9). Catalysed by methylenetetrahydrofolate dehydrogenase (NADP+) / methenyltetrahydrofolate cyclohydrolase: AMBLS11_12750.
5,10-Methenyltetrahydrofolate <=> 5,10-Methylenetetrahydrofolate. 5,10-Methylenetetrahydrofolate + NADP+ <=> 5,10-Methenyltetrahydrofolate + NADPH (R01220, EC 1.5.1.5). Catalysed by methylenetetrahydrofolate dehydrogenase (NADP+) / methenyltetrahydrofolate cyclohydrolase: AMBLS11_12750.
5,10-Methylenetetrahydrofolate <=> 5-Methyltetrahydrofolate. 5-Methyltetrahydrofolate + NAD+ <=> 5,10-Methylenetetrahydrofolate + NADH + H+ (R07168, EC 1.5.1.54). Catalysed by methylenetetrahydrofolate reductase (NADH): AMBLS11_16725.
(2R)-3-Sulfolactate <=> 3-Sulfopyruvate. (2R)-3-Sulfolactate + NAD+ <=> 3-Sulfopyruvate + NADH + H+ (R07136, EC 1.1.1.37). Catalysed by malate dehydrogenase: AMBLS11_15970.
L-Aspartate <=> 4-Phospho-L-aspartate. ATP + L-Aspartate <=> ADP + 4-Phospho-L-aspartate (R00480, EC 2.7.2.4). Catalysed by aspartate kinase: AMBLS11_03335; bifunctional aspartokinase / homoserine dehydrogenase 1: thrA (AMBLS11_14335).
4-Phospho-L-aspartate <=> L-Aspartate 4-semialdehyde. L-Aspartate 4-semialdehyde + Orthophosphate + NADP+ <=> 4-Phospho-L-aspartate + NADPH + H+ (R02291, EC 1.2.1.11). Catalysed by aspartate-semialdehyde dehydrogenase: AMBLS11_06200, AMBLS11_11495.
D-Fructose 6-phosphate <=> D-Fructose 1,6-bisphosphate. ATP + D-Fructose 6-phosphate <=> ADP + D-Fructose 1,6-bisphosphate (R00756, EC 2.7.1.11). Catalysed by 6-phosphofructokinase 1: AMBLS11_09135.
Oxaloacetate <=> Phosphoenolpyruvate. ATP + Oxaloacetate <=> ADP + Phosphoenolpyruvate + CO2 (R00341, EC 4.1.1.49). Catalysed by phosphoenolpyruvate carboxykinase (ATP): AMBLS11_18210.
(S)-Malate <=> Pyruvate + CO2. (S)-Malate + NADP+ <=> Pyruvate + CO2 + NADPH + H+ (R00216, EC 1.1.1.40). Catalysed by malate dehydrogenase (oxaloacetate-decarboxylating)(NADP+): AMBLS11_16715.
3-(Methylthio)propanoyl-CoA <=> 3-(Methylthio)acryloyl-CoA. 3-(Methylthio)propanoyl-CoA + Acceptor <=> 3-(Methylthio)acryloyl-CoA + Reduced acceptor (R11130, EC 1.3.99.41). Catalysed by 3-(methylsulfanyl)propanoyl-CoA dehydrogenase: AMBLS11_03060, AMBLS11_07990.
Nitrite <=> Ammonia. Ammonia + 3 NAD+ + 2 H2O <=> Nitrite + 3 NADH + 3 H+ (R00787, EC 1.7.1.15). Catalysed by nitrite reductase (NADH) large subunit: AMBLS11_02960; nitrite reductase (NADH) small subunit: AMBLS11_02965.
Acetaldehyde <=> Acetate. Acetaldehyde + NAD+ + H2O <=> Acetate + NADH + H+ (R00710, EC 1.2.1.3). Catalysed by aldehyde dehydrogenase (NAD+): AMBLS11_02405.
Acetaldehyde <=> Acetate. Acetaldehyde + NADP+ + H2O <=> Acetate + NADPH + H+ (R00711, EC 1.2.1.-). Catalysed by aldehyde dehydrogenase: AMBLS11_15305.
Glycolate <=> Glyoxylate. Glycolate + NAD+ <=> Glyoxylate + NADH + H+ (R00717, EC 1.1.1.29). Catalysed by glycerate dehydrogenase: AMBLS11_18735.
Fumarate + Acetoacetate <=> 4-Fumarylacetoacetate. Acetoacetate + Fumarate <=> 4-Fumarylacetoacetate + H2O (R01364, EC 3.7.1.2). Catalysed by fumarylacetoacetate (FAA) hydrolase: AMBLS11_05255.
(S)-Malate <=> Glyoxylate. (S)-Malate + CoA <=> Acetyl-CoA + H2O + Glyoxylate (R00472, EC 2.3.3.9). Catalysed by malate synthase: AMBLS11_13065.
Pyruvate <=> Phosphoenolpyruvate. ATP + Pyruvate <=> ADP + Phosphoenolpyruvate (R00200, EC 2.7.1.40). Catalysed by pyruvate kinase: AMBLS11_11050.
Pyruvate <=> Acetyl-CoA. Pyruvate + CoA + NAD+ <=> Acetyl-CoA + CO2 + NADH + H+ (R00209, EC 1.2.1.104). Catalysed by pyruvate dehydrogenase E1 component: aceE (AMBLS11_13930); dihydrolipoyl dehydrogenase: AMBLS11_13920; pyruvate dehydrogenase E2 component (dihydrolipoyllysine-residue acetyltransferase): AMBLS11_13925.
Succinate semialdehyde <=> Succinate. Succinate semialdehyde + NAD+ + H2O <=> Succinate + NADH + H+ (R00713, EC 1.2.1.16). Catalysed by succinate-semialdehyde dehydrogenase / glutarate-semialdehyde dehydrogenase: AMBLS11_18295.
Succinate semialdehyde <=> Succinate. Succinate semialdehyde + NADP+ + H2O <=> Succinate + NADPH + H+ (R00714, EC 1.2.1.16, 1.2.1.79). Catalysed by succinate-semialdehyde dehydrogenase / glutarate-semialdehyde dehydrogenase: AMBLS11_18295.
L-Glutamate <=> L-Glutamine. 2 L-Glutamate + NADP+ <=> L-Glutamine + 2-Oxoglutarate + NADPH + H+ (R00114, EC 1.4.1.13). Catalysed by glutamate synthase (NADPH) large chain: gltB; glutamate synthase (NADPH) small chain: gltD.
L-Glutamate <=> 2-Oxoglutarate. L-Glutamate + NAD+ + H2O <=> 2-Oxoglutarate + Ammonia + NADH + H+ (R00243, EC 1.4.1.2). Catalysed by glutamate dehydrogenase: AMBLS11_09380.
2-Oxoglutarate <=> Succinyl-CoA. 2-Oxoglutarate + CoA + NAD+ <=> Succinyl-CoA + CO2 + NADH + H+ (R08549, EC 1.2.1.105). Catalysed by 2-oxoglutarate dehydrogenase E1 component: sucA (AMBLS11_08910); dihydrolipoyl dehydrogenase: AMBLS11_13920; 2-oxoglutarate dehydrogenase E2 component (dihydrolipoamide succinyltransferase): AMBLS11_08915.
L-Glutamate <=> 4-Aminobutanoate. L-Glutamate <=> 4-Aminobutanoate + CO2 (R00261, EC 4.1.1.15). Catalysed by glutamate decarboxylase: AMBLS11_16850.

The pathway described above: Microbial metabolism in diverse environments - Alteromonas macleodii Black Sea 11
KEGG pathway amk01120
Class: Pathway map
